Cardiolipin Biosynthesis CL(14:1(11Z)/14:1(11Z)/16:1(9Z)/26:1(11Z)) (SMP0008581, PW009439)

Organism: Saccharomyces cerevisiae
Category: Metabolite Pathway / Metabolic

Summary
The biosynthesis of cardiolipin (CL) begins in the endoplasmic reticulum. Glycerone phosphate interacts with an NADPH resulting in the release of NADP and glycerol 3-phosphate. Glycerol 3-phosphate reacts with glycerol-3-phosphate O-acyltransferase resulting in the release of 1-acyl-sn-glycerol 3-phosphate (lysophosphatidic acid or LysoPA). The resulting compound reacts with an acyl-CoA via lysophosphatidate acyltransferase, resulting in the release of a phosphatidic acid (PA or 1,2-diacyl-sn-glycerol 3-phosphate). Phosphatidic acid is transported to the mitochondrial outer membrane. Once in, it gets transported into the mitochondrial inner membrane. The phosphatidic acid reacts with cytidine triphosphate through a phosphatidate cytidyltransferase resulting in the release of a CDP-diacylglycerol (CDP-DG). The resulting compound reacts with a glycerol 3-phosphate through a CDP-diacylglycerol-glycerol-3-phosphate 3-phosphatidyltransferase resulting in the release of cytidine monophosphate and phosphatidylglycerophosphate (PGP). PGP reacts with phosphatidylglycerophosphatase GEP4 resulting in the release of phosphatidylglycerol (PG). PG reacts with a CDP-DG through a cardiolipin synthase resulting in the release of CL and cytidine monophosphate. Cardiolipin remodelling begins with the removal of an acyl chain to form 1-monolysocardiolipin (1-MLCL) via the lipase Cld1p. This is followed by the enzyme Taz1p transferring an acyl chain from a phospholipid (e.g. phosphatidylcholine) to reform cardiolipin.

Reactions and transport
1. Hydrogen Ion + Glycerone phosphate + NADPH => NADP + Glycerol 3-phosphate
2. (2E)-Hexadecenoyl-CoA + Glycerol 3-phosphate => Coenzyme A + 1-palmitoylglycerol 3-phosphate; catalyst: Glycerol-3-phosphate O-acyltransferase (GPT2, SCT1)
3. Palmityl-CoA + 1-palmitoylglycerol 3-phosphate => Coenzyme A + PA(14:1(11Z)/14:1(11Z)); catalyst: oleoyl-CoA: lysophosphatidate acyltransferase (LOA1, ALE1, TGL4, SLC1, TGL5)
4. Transport: PA(14:1(11Z)/14:1(11Z)) [Mitochondrial Outer Membrane] => PA(14:1(11Z)/14:1(11Z)) [Inner Membrane]; transporter: Ups1/Mdm35p heterodimer (UPS1, MDM35)
5. Transport: PA(14:1(11Z)/14:1(11Z)) [Endoplasmic Reticulum] => PA(14:1(11Z)/14:1(11Z)) [Mitochondrial Outer Membrane]; transporter: ERMES COMPLEX (MMM1, MDM12, MDM10, MDM34)
6. Cytidine triphosphate + PA(14:1(11Z)/14:1(11Z)) + Hydrogen Ion => Pyrophosphate + CDP-DG(14:1(11Z)/14:1(11Z)); catalyst: Phosphatidate cytidylyltransferase (CDS1, TAM41); EC 2.7.7.41
7. CDP-DG(14:1(11Z)/14:1(11Z)) + Glycerol 3-phosphate => Cytidine monophosphate + PGP(16:0/16:0) + Hydrogen Ion; catalyst: CDP-diacylglycerol--glycerol-3-phosphate 3-phosphatidyltransferase (PGS1); EC 2.7.8.5
8. Water + PGP(16:0/16:0) => PG(16:0/16:0) + Phosphate; catalyst: Phosphatidylglycerophosphatase GEP4, mitochondrial (GEP4); EC 3.1.3.27
9. PG(16:0/16:0) + CDP-DG(16:1(9Z)/26:1(11Z)) => Cytidine monophosphate + CL(14:1(11Z)/14:1(11Z)/16:1(9Z)/26:1(11Z)) + Hydrogen Ion; catalyst: Cardiolipin synthase (CMP-forming) (CRD1); EC 2.7.8.41
10. CL(14:1(11Z)/14:1(11Z)/16:1(9Z)/26:1(11Z)) => CL(14:1(11Z)/14:1(11Z)/16:1(9Z)/26:1(11Z)) (the change is not specified)
11. CL(14:1(11Z)/14:1(11Z)/16:1(9Z)/26:1(11Z)) => 1-MLCL(0:0/16:0/16:0/16:0); catalyst: lipase Cldp1 (CENPK1137D_3078)
12. 1-MLCL(0:0/16:0/16:0/16:0) => 2-MLCL(16:0/16:0/16:0/0:0)
13. 2-MLCL(16:0/16:0/16:0/0:0) => 2-MLCL(16:0/16:0/16:0/0:0) (the change is not specified)
14. 2-MLCL(16:0/16:0/16:0/0:0) => CL(14:1(11Z)/14:1(11Z)/16:1(9Z)/26:1(11Z)); catalyst: transacylase Taz1p (CENPK1137D_1833)

Proteins
Glycerol-3-phosphate O-acyltransferase 2 (GPT2, P36148); Glycerol-3-phosphate O-acyltransferase 1 (SCT1, P32784); acyl-CoA:lyso-phospholipid acyltransferase (ALE1, Q08548); Probable 1-acyl-sn-glycerol-3-phosphate acyltransferase (SLC1, P33333); Lipase 4 (TGL4, P36165); Lysophosphatidic acid:oleoyl-CoA acyltransferase 1 (LOA1, Q06508); Lipase 5 (TGL5, Q12043); CDP-diacylglycerol--glycerol-3-phosphate 3-phosphatidyltransferase (PGS1, P25578); Phosphatidate cytidylyltransferase, mitochondrial (TAM41, P53230); Phosphatidylglycerophosphatase GEP4, mitochondrial (GEP4, P38812); Protein UPS1, mitochondrial (UPS1, Q05776); Mitochondrial distribution and morphology protein 34 (MDM34, P53083); Phosphatidate cytidylyltransferase (CDS1, P38221); Mitochondrial distribution and morphology protein 35 (MDM35, O60200); Maintenance of mitochondrial morphology protein 1 (MMM1, P41800); Mitochondrial distribution and morphology protein 10 (MDM10, P18409); Mitochondrial distribution and morphology protein 12 (MDM12, Q92328); Cardiolipin synthase (CMP-forming) (CRD1, Q07560); lipase Cldp1 (CENPK1137D_3078, N1P9W4); transacylase Taz1p (CENPK1137D_1833, N1NWI7)

Metabolites
(2E)-Hexadecenoyl-CoA; 1-MLCL(0:0/16:0/16:0/16:0); 1-palmitoylglycerol 3-phosphate; 2-MLCL(16:0/16:0/16:0/0:0); CDP-DG(14:1(11Z)/14:1(11Z)); CDP-DG(16:1(9Z)/26:1(11Z)); CL(14:1(11Z)/14:1(11Z)/16:1(9Z)/26:1(11Z)); Coenzyme A; Cytidine monophosphate; Cytidine triphosphate; Glycerol 3-phosphate; Glycerone phosphate; Hydrogen Ion; NADP; NADPH; PA(14:1(11Z)/14:1(11Z)); PG(16:0/16:0); PGP(16:0/16:0); Palmityl-CoA; Phosphate; Pyrophosphate; Water

References
PMID 8196651, PMID 7961476, PMID 15210723, PMID 7476212, PMID 8789261, PMID 9169874, PMID 11544256, PMID 8196765, PMID 24374639, PMID 7608137, PMID 1332308, PMID 8972579, PMID 8203164